AGORA2 Escherichia coli M863: Transport, periplasmatic (part 1 of 2)
Organism: Escherichia coli M863
519 reactions.

1. 1,5-Diaminopentane diffusion extracellular to periplasm
   1,5-Diaminopentane [extracellular space] <-> 1,5-Diaminopentane [periplasm]

2. Lysine/Cadaverine antiporter, periplasmatic
   1,5-Diaminopentane [cytosol] + H+ [periplasm] + L-lysine [periplasm] <-> 1,5-Diaminopentane [periplasm] + H+ [cytosol] + L-lysine [cytosol]

3. L-lysine reversible transport via proton symport, periplasmatic
   H+ [periplasm] + L-lysine [periplasm] <-> H+ [cytosol] + L-lysine [cytosol]

4. L-lysine transport out via proton antiport (cytoplasm to extracellular), periplasmatic
   H+ [periplasm] + L-lysine [cytosol] -> H+ [cytosol] + L-lysine [periplasm]

5. L-lysine diffusion extracellular to periplasm
   L-lysine [extracellular space] <-> L-lysine [periplasm]

6. 1,5-Diaminopentane (cadaverine) export, periplasmatic
   1,5-Diaminopentane [cytosol] -> 1,5-Diaminopentane [periplasm]

7. 2-Dehydro-3-deoxy-D-gluconate diffusion extracellular to periplasm
   2-Dehydro-3-deoxy-D-gluconate [extracellular space] <-> 2-Dehydro-3-deoxy-D-gluconate [periplasm]

8. 2-dehydro-3-deoxy-D-gluconate transport via proton symport, reversible, periplasmatic
   2-Dehydro-3-deoxy-D-gluconate [periplasm] + H+ [periplasm] <-> 2-Dehydro-3-deoxy-D-gluconate [cytosol] + H+ [cytosol]

9. 2-Demethylmenaquinone 8 diffusion extracellular to periplasm
   2-Demethylmenaquinone 8 [extracellular space] <-> 2-Demethylmenaquinone 8 [periplasm]

10. 2-Demethylmenaquinone 8 uptake via ABC transporter, periplasmatic
   2-Demethylmenaquinone 8 [periplasm] + ATP [cytosol] + H2O [cytosol] -> 2-Demethylmenaquinone 8 [cytosol] + ADP [cytosol] + H+ [cytosol] + phosphate [cytosol]

11. 2-Hydroxyphenylacetate diffusion extracellular to periplasm
   2-Hydroxyphenylacetate [extracellular space] <-> 2-Hydroxyphenylacetate [periplasm]

12. 2-Hydroxyphenylacetate transport in via proton symport reversible, periplasmatic
   2-Hydroxyphenylacetate [periplasm] + H+ [periplasm] <-> 2-Hydroxyphenylacetate [cytosol] + H+ [cytosol]

13. 2-Oxobutanoate diffusion extracellular to periplasm
   2-Oxobutanoate [extracellular space] <-> 2-Oxobutanoate [periplasm]

14. 2-Oxobutanoate transport via proton symport, reversible, periplasmatic
   2-Oxobutanoate [periplasm] + H+ [periplasm] <-> 2-Oxobutanoate [cytosol] + H+ [cytosol]

15. L-dopa diffusion extracellular to periplasm
   L-dopa [extracellular space] <-> L-dopa [periplasm]

16. L-Dopa/Dopamine antiport, periplasmatic
   L-dopa [periplasm] + Dopamine [cytosol] <-> L-dopa [cytosol] + Dopamine [periplasm]

17. Dopamine diffusion extracellular to periplasm
   Dopamine [extracellular space] <-> Dopamine [periplasm]

18. 4-Aminobutanoate diffusion extracellular to periplasm
   4-Aminobutanoate [extracellular space] <-> 4-Aminobutanoate [periplasm]

19. 4-aminobutyrate reversible transport in via proton symport, irreversible, periplasmatic
   4-Aminobutanoate [periplasm] + H+ [periplasm] -> 4-Aminobutanoate [cytosol] + H+ [cytosol]

20. 4-aminobutyrate/glutamate antiport, periplasmatic
   4-Aminobutanoate [cytosol] + L-glutamate [periplasm] <-> 4-Aminobutanoate [periplasm] + L-glutamate [cytosol]

21. 4-Aminobenzoate diffusion extracellular to periplasm
   4-Aminobenzoate [extracellular space] <-> 4-Aminobenzoate [periplasm]

22. 4-aminobenzoic acid transport via proton symport, periplasmatic
   4-Aminobenzoate [periplasm] + H+ [periplasm] -> 4-Aminobenzoate [cytosol] + H+ [cytosol]

23. 5-aminosalicylic acid (Mesalamine) diffusion extracellular to periplasm
   5-Aminosalicylic Acid (Mesalamine) [extracellular space] <-> 5-Aminosalicylic Acid (Mesalamine) [periplasm]

24. 5-aminosalicylic acid permease, periplasmatic
   5-Aminosalicylic Acid (Mesalamine) [periplasm] <-> 5-Aminosalicylic Acid (Mesalamine) [cytosol]

25. 5-Fluorouracil diffusion extracellular to periplasm
   5-Fluorouracil [extracellular space] <-> 5-Fluorouracil [periplasm]

26. 5-Fluorouracil transport via Faciliated Diffusion, periplasmatic
   5-Fluorouracil [periplasm] <-> 5-Fluorouracil [cytosol]

27. 5-Methyltetrahydrofolate diffusion extracellular to periplasm
   5-Methyltetrahydrofolate [extracellular space] <-> 5-Methyltetrahydrofolate [periplasm]

28. 7-Aminoclonazepam diffusion extracellular to periplasm
   7-Aminoclonazepam [extracellular space] <-> 7-Aminoclonazepam [periplasm]

29. 7-Dehydrochenodeoxycholate diffusion extracellular to periplasm
   7-Dehydrochenodeoxycholate [extracellular space] <-> 7-Dehydrochenodeoxycholate [periplasm]

30. 3alpha,12alpha-Dihydroxy-7-oxo-5beta-cholanate diffusion extracellular to periplasm
   3alpha,12alpha-Dihydroxy-7-oxo-5beta-cholanate [extracellular space] <-> 3alpha,12alpha-Dihydroxy-7-oxo-5beta-cholanate [periplasm]

31. Bile acid transport, 7-Dehydrocholate, periplasmatic
   3alpha,12alpha-Dihydroxy-7-oxo-5beta-cholanate [periplasm] + H+ [periplasm] <-> 3alpha,12alpha-Dihydroxy-7-oxo-5beta-cholanate [cytosol] + H+ [cytosol]

32. N-Acetyl-5-Aminosalicylic Acid permease, periplasmatic
   N-Acetyl-5-Aminosalicylic Acid [cytosol] <-> N-Acetyl-5-Aminosalicylic Acid [periplasm]

33. N-Acetyl-5-Aminosalicylic Acid diffusion extracellular to periplasm
   N-Acetyl-5-Aminosalicylic Acid [extracellular space] <-> N-Acetyl-5-Aminosalicylic Acid [periplasm]

34. acetoacetate diffusion extracellular to periplasm
   Acetoacetate [extracellular space] <-> Acetoacetate [periplasm]

35. Acetoacetate Transport via Proton Symport, periplasmatic
   Acetoacetate [periplasm] + H+ [periplasm] <-> Acetoacetate [cytosol] + H+ [cytosol]

36. acetaldehyde diffusion extracellular to periplasm
   Acetaldehyde [extracellular space] <-> Acetaldehyde [periplasm]

37. Acetaldehyde Reversible Transport, periplasmatic
   Acetaldehyde [periplasm] <-> Acetaldehyde [cytosol]

38. N-acetyl-D-glucosamine diffusion extracellular to periplasm
   N-acetyl-D-glucosamine [extracellular space] <-> N-acetyl-D-glucosamine [periplasm]

39. N-Acetyl-D-glucosamine transport via PEP:Pyr PTS, periplasmatic
   N-acetyl-D-glucosamine [periplasm] + Phosphoenolpyruvate [cytosol] -> N-acetyl-D-glucosamine 6-phosphate(2-) [cytosol] + Pyruvate [cytosol]

40. N-Acetylisoniazid permease, periplasmatic
   N-Acetylisoniazid [cytosol] <-> N-Acetylisoniazid [periplasm]

41. N-Acetylisoniazid diffusion extracellular to periplasm
   N-Acetylisoniazid [extracellular space] <-> N-Acetylisoniazid [periplasm]

42. acetate diffusion extracellular to periplasm
   Acetate [extracellular space] <-> Acetate [periplasm]

43. acetate transporter, periplasmatic
   Acetate [periplasm] <-> Acetate [cytosol]

44. Adenosine diffusion extracellular to periplasm
   Adenosine [extracellular space] <-> Adenosine [periplasm]

45. Adenosine Transport Cnt3, periplasmatic
   Adenosine [periplasm] + H+ [periplasm] <-> Adenosine [cytosol] + H+ [cytosol]

46. Adenosylcobalamin diffusion extracellular to periplasm
   Adenosylcobalamin [extracellular space] <-> Adenosylcobalamin [periplasm]

47. Adenosylcobalamin transport via ABC system, periplasmatic
   Adenosylcobalamin [periplasm] + ATP [cytosol] + H2O [cytosol] -> Adenosylcobalamin [cytosol] + ADP [cytosol] + H+ [cytosol] + phosphate [cytosol]

48. Release of B12 by SIMPle Diffusion, periplasmatic
   Adenosylcobalamin [cytosol] -> Adenosylcobalamin [periplasm]

49. 2-Oxoglutarate diffusion extracellular to periplasm
   2-Oxoglutarate [extracellular space] <-> 2-Oxoglutarate [periplasm]

50. 2-oxoglutarate reversible transport via symport, periplasmatic
   2-Oxoglutarate [periplasm] + H+ [periplasm] <-> 2-Oxoglutarate [cytosol] + H+ [cytosol]

51. L-alanyl-L-aspartate diffusion extracellular to periplasm
   L-alanyl-L-aspartate [extracellular space] <-> L-alanyl-L-aspartate [periplasm]

52. L-alanyl-L-aspartate transport via ABC system, periplasmatic
   L-alanyl-L-aspartate [periplasm] + ATP [cytosol] + H2O [cytosol] -> ADP [cytosol] + L-alanyl-L-aspartate [cytosol] + H+ [cytosol] + phosphate [cytosol]

53. L-alanyl-L-glutamine diffusion extracellular to periplasm
   L-alanyl-L-glutamine [extracellular space] <-> L-alanyl-L-glutamine [periplasm]

54. L-alanyl-L-glutamine transport via ABC system, periplasmatic
   L-alanyl-L-glutamine [periplasm] + ATP [cytosol] + H2O [cytosol] -> ADP [cytosol] + L-alanyl-L-glutamine [cytosol] + H+ [cytosol] + phosphate [cytosol]

55. L-alanyl-L-glutamate diffusion extracellular to periplasm
   L-alanyl-L-glutamate [extracellular space] <-> L-alanyl-L-glutamate [periplasm]

56. L-alanyl-L-glutamate transport via ABC system, periplasmatic
   L-alanyl-L-glutamate [periplasm] + ATP [cytosol] + H2O [cytosol] -> ADP [cytosol] + L-alanyl-L-glutamate [cytosol] + H+ [cytosol] + phosphate [cytosol]

57. L-alanylglycine diffusion extracellular to periplasm
   L-alanylglycine [extracellular space] <-> L-alanylglycine [periplasm]

58. L-alanylglycine transport via ABC system, periplasmatic
   L-alanylglycine [periplasm] + ATP [cytosol] + H2O [cytosol] -> ADP [cytosol] + L-alanylglycine [cytosol] + H+ [cytosol] + phosphate [cytosol]

59. L-alanyl-L-histidine diffusion extracellular to periplasm
   L-alanyl-L-histidine [extracellular space] <-> L-alanyl-L-histidine [periplasm]

60. L-alanyl-L-histidine transport via ABC system, periplasmatic
   L-alanyl-L-histidine [periplasm] + ATP [cytosol] + H2O [cytosol] -> ADP [cytosol] + L-alanyl-L-histidine [cytosol] + H+ [cytosol] + phosphate [cytosol]

61. L-alanyl-L-leucine diffusion extracellular to periplasm
   L-alanyl-L-leucine [extracellular space] <-> L-alanyl-L-leucine [periplasm]

62. L-alanyl-L-leucine transport via ABC system, periplasmatic
   L-alanyl-L-leucine [periplasm] + ATP [cytosol] + H2O [cytosol] -> ADP [cytosol] + L-alanyl-L-leucine [cytosol] + H+ [cytosol] + phosphate [cytosol]

63. L-alanyl-L-threonine diffusion extracellular to periplasm
   L-alanyl-L-threonine [extracellular space] <-> L-alanyl-L-threonine [periplasm]

64. L-alanyl-L-threonine transport via ABC system, periplasmatic
   L-alanyl-L-threonine [periplasm] + ATP [cytosol] + H2O [cytosol] -> ADP [cytosol] + L-alanyl-L-threonine [cytosol] + H+ [cytosol] + phosphate [cytosol]

65. D-alanine diffusion extracellular to periplasm
   D-alanine [extracellular space] <-> D-alanine [periplasm]

66. D-Alanine Transport via Proton Symport, periplasmatic
   D-alanine [periplasm] + H+ [periplasm] <-> D-alanine [cytosol] + H+ [cytosol]

67. L-alanine diffusion extracellular to periplasm
   L-alanine [extracellular space] <-> L-alanine [periplasm]

68. Transport of Alanine via Pat4, periplasmatic
   L-alanine [periplasm] <-> L-alanine [cytosol]

69. L-alanine transport in via proton symport, periplasmatic
   L-alanine [periplasm] + H+ [periplasm] -> L-alanine [cytosol] + H+ [cytosol]

70. Allantoin diffusion extracellular to periplasm
   Allantoin [extracellular space] <-> Allantoin [periplasm]

71. Allatoin transport in via proton symport, periplasmatic
   Allantoin [periplasm] + H+ [periplasm] <-> Allantoin [cytosol] + H+ [cytosol]

72. 7-Amino Nitrozepam diffusion extracellular to periplasm
   7-Amino Nitrozepam [extracellular space] <-> 7-Amino Nitrozepam [periplasm]

73. L-arabinose diffusion extracellular to periplasm
   L-arabinose [extracellular space] <-> L-arabinose [periplasm]

74. L-arabinose transport via ABC system, periplasmatic, EC 3.6.3.17
   L-arabinose [periplasm] + ATP [cytosol] + H2O [cytosol] -> ADP [cytosol] + L-arabinose [cytosol] + H+ [cytosol] + phosphate [cytosol]

75. L-arabinose transport via proton symport, periplasmatic
   L-arabinose [periplasm] + H+ [periplasm] <-> L-arabinose [cytosol] + H+ [cytosol]

76. Arbutin diffusion extracellular to periplasm
   Arbutin [extracellular space] <-> Arbutin [periplasm]

77. arbutin transport via PEP:Pyr PTS, periplasmatic
   Arbutin [periplasm] + Phosphoenolpyruvate [cytosol] -> Arbutin 6-phosphate [cytosol] + Pyruvate [cytosol]

78. L-arginine diffusion extracellular to periplasm
   L-arginine [extracellular space] <-> L-arginine [periplasm]

79. Y+Lat2 Utilized Transport, periplasmatic
   L-arginine [periplasm] + Ornithine [cytosol] <-> L-arginine [cytosol] + Ornithine [periplasm]

80. ornithine transport via ABC system, periplasmatic, EC 3.6.3.21
   ATP [cytosol] + H2O [cytosol] + Ornithine [periplasm] -> ADP [cytosol] + H+ [cytosol] + Ornithine [cytosol] + phosphate [cytosol]

81. putrescine/ornithine antiporter, periplasmatic
   Ornithine [cytosol] + Putrescine [periplasm] <-> Ornithine [periplasm] + Putrescine [cytosol]

82. Ornithine diffusion extracellular to periplasm
   Ornithine [extracellular space] <-> Ornithine [periplasm]

83. putrescine excretion (cytosol to extracellular), periplasmatic
   Putrescine [cytosol] -> Putrescine [periplasm]

84. Putrescine-ABC transport, periplasmatic, EC 3.6.3.31
   ATP [cytosol] + H2O [cytosol] + Putrescine [periplasm] -> ADP [cytosol] + H+ [cytosol] + phosphate [cytosol] + Putrescine [cytosol]

85. putrescine transport in via proton symport, periplasmatic
   H+ [periplasm] + Putrescine [periplasm] -> H+ [cytosol] + Putrescine [cytosol]

86. Putrescine diffusion extracellular to periplasm
   Putrescine [extracellular space] <-> Putrescine [periplasm]

87. L-asparagine diffusion extracellular to periplasm
   L-asparagine [extracellular space] <-> L-asparagine [periplasm]

88. L-asparagine reversible transport via proton symport, periplasmatic
   L-asparagine [periplasm] + H+ [periplasm] <-> L-asparagine [cytosol] + H+ [cytosol]

89. arsenite diffusion extracellular to periplasm
   arsenite [extracellular space] <-> arsenite [periplasm]

90. arsenite transport via diffusion, periplasmatic
   arsenite [periplasm] <-> arsenite [cytosol]

91. arsenate diffusion extracellular to periplasm
   arsenate [extracellular space] <-> arsenate [periplasm]

92. Arsenate transport via permease, periplasmatic
   arsenate [periplasm] <-> arsenate [cytosol]

93. L-aspartate diffusion extracellular to periplasm
   L-aspartate [extracellular space] <-> L-aspartate [periplasm]

94. L-aspartate transport via ABC system, periplasmatic, EC 3.6.3.21
   L-aspartate [periplasm] + ATP [cytosol] + H2O [cytosol] -> ADP [cytosol] + L-aspartate [cytosol] + H+ [cytosol] + phosphate [cytosol]

95. Aspartate transport via proton symport (2 H) irreversible, periplasmatic
   L-aspartate [periplasm] + 2 H+ [periplasm] -> L-aspartate [cytosol] + 2 H+ [cytosol]

96. L-asparate transport via proton symport (3 H), periplasmatic
   L-aspartate [periplasm] + 3 H+ [periplasm] -> L-aspartate [cytosol] + 3 H+ [cytosol]

97. Biotin diffusion extracellular to periplasm
   Biotin [extracellular space] <-> Biotin [periplasm]

98. Biotin uptake via permease (reversible), periplasmatic
   Biotin [periplasm] <-> Biotin [cytosol]

99. butanesulfonate diffusion extracellular to periplasm
   butanesulfonate [extracellular space] <-> butanesulfonate [periplasm]

100. butanesulfonate transport via ABC system, periplasmatic
   ATP [cytosol] + butanesulfonate [periplasm] + H2O [cytosol] -> ADP [cytosol] + butanesulfonate [cytosol] + H+ [cytosol] + phosphate [cytosol]

101. butyrate diffusion extracellular to periplasm
   Butyrate [extracellular space] <-> Butyrate [periplasm]

102. Butyrate Transport via Proton Symport, Reversible, periplasmatic
   Butyrate [periplasm] + H+ [periplasm] <-> Butyrate [cytosol] + H+ [cytosol]

103. Benzamide transport via proton symport, periplasm
   Benzamide [periplasm] + H+ [periplasm] <-> Benzamide [cytosol] + H+ [cytosol]

104. beta-glucuronidase reaction product export Benzoate, periplasmatic
   benzoate [cytosol] -> benzoate [periplasm]

105. benzoate diffusion extracellular to periplasm
   benzoate [extracellular space] <-> benzoate [periplasm]

106. chenodeoxycholate diffusion extracellular to periplasm
   chenodeoxycholate [extracellular space] <-> chenodeoxycholate [periplasm]

107. Bile acid transport, chenodeoxycholate, periplasmatic
   chenodeoxycholate [periplasm] + H+ [periplasm] <-> chenodeoxycholate [cytosol] + H+ [cytosol]

108. calcium(2+) diffusion extracellular to periplasm, EC 3.6.3.8
   calcium(2+) [extracellular space] <-> calcium(2+) [periplasm]

109. Calcium transport via proton antiport, irreversible, periplasmatic
   calcium(2+) [periplasm] + H+ [cytosol] -> calcium(2+) [cytosol] + H+ [periplasm]

110. Cob(I)alamin diffusion extracellular to periplasm
   Cob(I)alamin [extracellular space] <-> Cob(I)alamin [periplasm]

111. Cob(1)alamin transport via ABC system, periplasmatic, EC 3.6.3.33
   ATP [cytosol] + Cob(I)alamin [periplasm] + H2O [cytosol] -> ADP [cytosol] + Cob(I)alamin [cytosol] + H+ [cytosol] + phosphate [cytosol]

112. Cobalamin secretion, periplasmatic
   Cob(I)alamin [cytosol] -> Cob(I)alamin [periplasm]

113. Cob(II)alamin diffusion extracellular to periplasm
   Cob(II)alamin [extracellular space] <-> Cob(II)alamin [periplasm]

114. Cob(II)alamin transport via ABC system, periplasmatic
   ATP [cytosol] + Cob(II)alamin [periplasm] + H2O [cytosol] -> ADP [cytosol] + Cob(II)alamin [cytosol] + H+ [cytosol] + phosphate [cytosol]

115. cadmium transport out via ABC system, periplasmatic
   ATP [cytosol] + Cadmium [cytosol] + H2O [cytosol] -> ADP [cytosol] + Cadmium [periplasm] + H+ [cytosol] + phosphate [cytosol]

116. Cadmium diffusion extracellular to periplasm
   Cadmium [extracellular space] <-> Cadmium [periplasm]

117. L-cysteinylglycine diffusion extracellular to periplasm
   L-cysteinylglycine [extracellular space] <-> L-cysteinylglycine [periplasm]

118. L-cysteinylglycine transport via ABC system, periplasmatic
   ATP [cytosol] + L-cysteinylglycine [periplasm] + H2O [cytosol] -> ADP [cytosol] + L-cysteinylglycine [cytosol] + H+ [cytosol] + phosphate [cytosol]

119. Chloramphenicol diffusion extracellular to periplasm
   Chloramphenicol [extracellular space] <-> Chloramphenicol [periplasm]

120. Cholate diffusion extracellular to periplasm
   Cholate [extracellular space] <-> Cholate [periplasm]

121. Bile acid transport, cholate, periplasmatic
   Cholate [periplasm] + H+ [periplasm] <-> Cholate [cytosol] + H+ [cytosol]

122. Choline diffusion extracellular to periplasm
   Choline [extracellular space] <-> Choline [periplasm]

123. choline transport via proton symport, reversible, periplasmatic
   Choline [periplasm] + H+ [periplasm] <-> Choline [cytosol] + H+ [cytosol]

124. Citrate diffusion extracellular to periplasm
   Citrate [extracellular space] <-> Citrate [periplasm]

125. Citrate transport via succinate antiport, periplasmatic
   Citrate [periplasm] + Succinate [cytosol] <-> Citrate [cytosol] + Succinate [periplasm]

126. succinate transport via proton symport (2 H), periplasmatic
   2 H+ [periplasm] + Succinate [periplasm] -> 2 H+ [cytosol] + Succinate [cytosol]

127. Succinate transport via diffusion, periplasmatic
   Succinate [cytosol] <-> Succinate [periplasm]

128. Succintate transport via proton symport (3 H), periplasmatic
   3 H+ [periplasm] + Succinate [periplasm] -> 3 H+ [cytosol] + Succinate [cytosol]

129. Succinate diffusion extracellular to periplasm
   Succinate [extracellular space] <-> Succinate [periplasm]

130. Chloride diffusion extracellular to periplasm
   Chloride [extracellular space] <-> Chloride [periplasm]

131. Major Facilitator(MFS) TCDB:2.A.1.14.6, periplasmatic
   Chloride [periplasm] <-> Chloride [cytosol]

132. carbon dioxide diffusion extracellular to periplasm
   CO2 [extracellular space] <-> CO2 [periplasm]

133. CO2 Transporter via Diffusion, periplasmatic
   CO2 [periplasm] <-> CO2 [cytosol]

134. Co2+ diffusion extracellular to periplasm
   Co2+ [extracellular space] <-> Co2+ [periplasm]

135. cobalt transport in/out via permease (no H+), periplasmatic
   Co2+ [cytosol] <-> Co2+ [periplasm]

136. L-Carnitine diffusion extracellular to periplasm
   L-Carnitine [extracellular space] <-> L-Carnitine [periplasm]

137. Carnitine/butyrobetaine antiporter, periplasmatic
   L-Carnitine [periplasm] + gamma-butyrobetaine [cytosol] <-> L-Carnitine [cytosol] + gamma-butyrobetaine [periplasm]

138. gamma-butyrobetaine diffusion extracellular to periplasm
   gamma-butyrobetaine [extracellular space] <-> gamma-butyrobetaine [periplasm]

139. cytosine diffusion extracellular to periplasm
   cytosine [extracellular space] <-> cytosine [periplasm]

140. cytosine transport in via proton symport, periplasmatic
   cytosine [periplasm] + H+ [periplasm] -> cytosine [cytosol] + H+ [cytosol]

141. crotonobetaine diffusion extracellular to periplasm
   crotonobetaine [extracellular space] <-> crotonobetaine [periplasm]

142. Crotonobetaine transport, periplasmatic
   crotonobetaine [cytosol] -> crotonobetaine [periplasm]

143. Cu2+ diffusion extracellular to periplasm
   Cu2+ [extracellular space] <-> Cu2+ [periplasm]

144. Copper transport via ABC system, periplasmatic
   ATP [cytosol] + Cu2+ [periplasm] + H2O [cytosol] -> ADP [cytosol] + Cu2+ [cytosol] + H+ [cytosol] + phosphate [cytosol]

145. Copper export via ATPase, periplasmatic
   ATP [cytosol] + Cu2+ [cytosol] + H2O [cytosol] -> ADP [cytosol] + Cu2+ [periplasm] + H+ [cytosol] + phosphate [cytosol]

146. Cyanate diffusion extracellular to periplasm
   Cyanate [extracellular space] <-> Cyanate [periplasm]

147. Cyanate transport via proton symport, periplasmatic
   Cyanate [periplasm] + H+ [periplasm] -> Cyanate [cytosol] + H+ [cytosol]

148. Cytidine diffusion extracellular to periplasm
   Cytidine [extracellular space] <-> Cytidine [periplasm]

149. cytidine transport in via proton symport, periplasmatic
   Cytidine [periplasm] + H+ [periplasm] -> Cytidine [cytosol] + H+ [cytosol]

150. Cytidine Transport in via Sodium Symport, periplasmatic
   Cytidine [periplasm] + Sodium [periplasm] -> Cytidine [cytosol] + Sodium [cytosol]

151. Clonazepam diffusion extracellular to periplasm
   Clonazepam [extracellular space] <-> Clonazepam [periplasm]

152. 2-deoxyadenosine diffusion extracellular to periplasm
   2-deoxyadenosine [extracellular space] <-> 2-deoxyadenosine [periplasm]

153. deoxyadenosine transport in via proton symport reversible, periplasmatic
   2-deoxyadenosine [periplasm] + H+ [periplasm] <-> 2-deoxyadenosine [cytosol] + H+ [cytosol]

154. deoxycholic acid diffusion extracellular to periplasm
   deoxycholic acid [extracellular space] <-> deoxycholic acid [periplasm]

155. Deoxycytidine diffusion extracellular to periplasm
   Deoxycytidine [extracellular space] <-> Deoxycytidine [periplasm]

156. deoxycytidine transport in via proton symport reversible, periplasmatic
   Deoxycytidine [periplasm] + H+ [periplasm] <-> Deoxycytidine [cytosol] + H+ [cytosol]

157. Gemcitabine diffusion extracellular to periplasm
   Gemcitabine [extracellular space] <-> Gemcitabine [periplasm]

158. Cytidine Deaminase (Gemcitabine), periplasmatic
   Gemcitabine + H2O + H+ -> 2,2-Difluorodeoxyuridine + Ammonium  (periplasm)

159. 2,2-Difluorodeoxyuridine diffusion extracellular to periplasm
   2,2-Difluorodeoxyuridine [extracellular space] <-> 2,2-Difluorodeoxyuridine [periplasm]

160. glycochenodeoxycholate diffusion extracellular to periplasm
   glycochenodeoxycholate [extracellular space] <-> glycochenodeoxycholate [periplasm]

161. Deoxyguanosine diffusion extracellular to periplasm
   Deoxyguanosine [extracellular space] <-> Deoxyguanosine [periplasm]

162. deoxyguanosine transport in via proton symport, periplasmatic
   Deoxyguanosine [periplasm] + H+ [periplasm] -> Deoxyguanosine [cytosol] + H+ [cytosol]

163. 5,6-Dihydro-5-fluorouracil diffusion extracellular to periplasm
   5,6-Dihydro-5-fluorouracil [extracellular space] <-> 5,6-Dihydro-5-fluorouracil [periplasm]

164. 5,6-Dihydro 5-Fluoro Uracil Transport via Faciliated Diffusion, periplasmatic
   5,6-Dihydro-5-fluorouracil [periplasm] <-> 5,6-Dihydro-5-fluorouracil [cytosol]

165. 2,3-dihydroxicinnamic acid diffusion extracellular to periplasm
   2,3-dihydroxicinnamic acid [extracellular space] <-> 2,3-dihydroxicinnamic acid [periplasm]

166. 2,3-dihydroxicinnamic acid transport in via proton symport reversible, periplasmatic
   2,3-dihydroxicinnamic acid [periplasm] + H+ [periplasm] <-> 2,3-dihydroxicinnamic acid [cytosol] + H+ [cytosol]

167. 3-(2,3-Dihydroxyphenyl)propanoate diffusion extracellular to periplasm
   3-(2,3-Dihydroxyphenyl)propanoate [extracellular space] <-> 3-(2,3-Dihydroxyphenyl)propanoate [periplasm]

168. 3-(2,3-Dihydroxyphenyl)propanoate transport in via proton symport reversible, periplasmatic
   3-(2,3-Dihydroxyphenyl)propanoate [periplasm] + H+ [periplasm] <-> 3-(2,3-Dihydroxyphenyl)propanoate [cytosol] + H+ [cytosol]

169. Deoxyinosine diffusion extracellular to periplasm
   Deoxyinosine [extracellular space] <-> Deoxyinosine [periplasm]

170. deoxyinosine transport in via proton symport, periplasmatic
   Deoxyinosine [periplasm] + H+ [periplasm] -> Deoxyinosine [cytosol] + H+ [cytosol]

171. Dimethylamine diffusion extracellular to periplasm
   Dimethylamine [extracellular space] <-> Dimethylamine [periplasm]

172. Dimethylamine transport via proton symport, reversible, periplasmatic
   Dimethylamine [periplasm] + H+ [periplasm] <-> Dimethylamine [cytosol] + H+ [cytosol]

173. Dimethyl sulfoxide diffusion extracellular to periplasm
   Dimethyl sulfoxide [extracellular space] <-> Dimethyl sulfoxide [periplasm]

174. Dimethyl sulfide diffusion extracellular to periplasm
   Dimethyl sulfide [extracellular space] <-> Dimethyl sulfide [periplasm]

175. 2-deoxy-D-ribose diffusion extracellular to periplasm
   2-deoxy-D-ribose [extracellular space] <-> 2-deoxy-D-ribose [periplasm]

176. Deoxyribose transport via ABC system, periplasmatic
   ATP [cytosol] + 2-deoxy-D-ribose [periplasm] + H2O [cytosol] -> ADP [cytosol] + 2-deoxy-D-ribose [cytosol] + H+ [cytosol] + phosphate [cytosol]

177. Deoxyuridine diffusion extracellular to periplasm
   Deoxyuridine [extracellular space] <-> Deoxyuridine [periplasm]

178. deoxyuridine transport in via proton symport, periplasmatic
   Deoxyuridine [periplasm] + H+ [periplasm] -> Deoxyuridine [cytosol] + H+ [cytosol]

179. 17beta-estradiol 3-glucosiduronic acid diffusion extracellular to periplasm
   17beta-estradiol 3-glucosiduronic acid [extracellular space] <-> 17beta-estradiol 3-glucosiduronic acid [periplasm]

180. Glucuronate transport in via proton symport estradiol-17-glucuronide, periplasmatic
   17beta-estradiol 3-glucosiduronic acid [periplasm] + H+ [periplasm] -> 17beta-estradiol 3-glucosiduronic acid [cytosol] + H+ [cytosol]

181. 16-Glucuronide-estriol diffusion extracellular to periplasm
   16-Glucuronide-estriol [extracellular space] <-> 16-Glucuronide-estriol [periplasm]

182. Glucuronate transport in via proton symport estriol-16-glucuronide, periplasmatic
   16-Glucuronide-estriol [periplasm] + H+ [periplasm] -> 16-Glucuronide-estriol [cytosol] + H+ [cytosol]

183. estrone 3-glucosiduronic acid diffusion extracellular to periplasm
   estrone 3-glucosiduronic acid [extracellular space] <-> estrone 3-glucosiduronic acid [periplasm]

184. Glucuronate transport in via proton symport Estrone-3-glucuronide, periplasmatic
   estrone 3-glucosiduronic acid [periplasm] + H+ [periplasm] -> estrone 3-glucosiduronic acid [cytosol] + H+ [cytosol]

185. etha[c] diffusion extracellular to periplasm
   Ethanolamine [extracellular space] <-> Ethanolamine [periplasm]

186. Ethanolamine transport in via proton symport, periplasmatic
   Ethanolamine [periplasm] + H+ [periplasm] -> Ethanolamine [cytosol] + H+ [cytosol]

187. ethanesulfonate diffusion extracellular to periplasm
   ethanesulfonate [extracellular space] <-> ethanesulfonate [periplasm]

188. ethanesulfonate transport via ABC system, periplasmatic
   ATP [cytosol] + ethanesulfonate [periplasm] + H2O [cytosol] -> ADP [cytosol] + ethanesulfonate [cytosol] + H+ [cytosol] + phosphate [cytosol]

189. ethanol diffusion extracellular to periplasm
   Ethanol [extracellular space] <-> Ethanol [periplasm]

190. ethanol reversible transport via proton symport, periplasmatic
   Ethanol [periplasm] + H+ [periplasm] <-> Ethanol [cytosol] + H+ [cytosol]

191. formaldehyde diffusion extracellular to periplasm
   formaldehyde [extracellular space] <-> formaldehyde [periplasm]

192. Free Diffusion, periplasmatic
   formaldehyde [periplasm] <-> formaldehyde [cytosol]

193. 5-Fluorocytosine diffusion extracellular to periplasm
   5-Fluorocytosine [extracellular space] <-> 5-Fluorocytosine [periplasm]

194. 5-fluorocytosine transport via Faciliated Diffusion, periplasmatic
   5-Fluorocytosine [periplasm] <-> 5-Fluorocytosine [cytosol]

195. Fe2+ diffusion extracellular to periplasm
   Fe2+ [extracellular space] <-> Fe2+ [periplasm]

196. iron (II) transport via ABC system, periplasmatic
   ATP [cytosol] + Fe2+ [periplasm] + H2O [cytosol] -> ADP [cytosol] + Fe2+ [cytosol] + H+ [cytosol] + phosphate [cytosol]

197. Fe3+ diffusion extracellular to periplasm
   Fe3+ [extracellular space] <-> Fe3+ [periplasm]

198. iron (III) transport via ABC system, periplasmatic, EC 3.6.3.30
   ATP [cytosol] + Fe3+ [periplasm] + H2O [cytosol] -> ADP [cytosol] + Fe3+ [cytosol] + H+ [cytosol] + phosphate [cytosol]

199. iron III transport, periplasmatic
   Fe3+ [periplasm] -> Fe3+ [cytosol]

200. Ferrichrome diffusion extracellular to periplasm
   Ferrichrome [extracellular space] <-> Ferrichrome [periplasm]

201. Ferrichrome transport via ABC module, periplasmatic, EC 3.6.3.34
   ATP [cytosol] + Ferrichrome [periplasm] + H2O [cytosol] -> ADP [cytosol] + Ferrichrome [cytosol] + H+ [cytosol] + phosphate [cytosol]

202. Folate secretion, periplasmatic
   Folate [cytosol] -> Folate [periplasm]

203. Folate diffusion extracellular to periplasm
   Folate [extracellular space] <-> Folate [periplasm]

204. Formate diffusion extracellular to periplasm
   Formate [extracellular space] <-> Formate [periplasm]

205. formate transport in via proton symport, periplasmatic
   Formate [periplasm] + H+ [periplasm] <-> Formate [cytosol] + H+ [cytosol]

206. D-Fructuronate diffusion extracellular to periplasm
   D-Fructuronate [extracellular space] <-> D-Fructuronate [periplasm]

207. D-fructuronate transport via proton symport, reversible, periplasmatic
   D-Fructuronate [periplasm] + H+ [periplasm] <-> D-Fructuronate [cytosol] + H+ [cytosol]

208. D-Fructose diffusion extracellular to periplasm
   D-Fructose [extracellular space] <-> D-Fructose [periplasm]

209. D-fructose transport via PEP:Pyr PTS, periplasmatic
   D-Fructose [periplasm] + Phosphoenolpyruvate [cytosol] -> D-Fructose 1-phosphate [cytosol] + Pyruvate [cytosol]

210. L-Fucose 1-phosphate diffusion extracellular to periplasm
   L-Fucose 1-phosphate [extracellular space] <-> L-Fucose 1-phosphate [periplasm]

211. Fucose 1-phosphate transport via phosphate antiport, periplasmatic
   L-Fucose 1-phosphate [periplasm] + 2 phosphate [cytosol] <-> L-Fucose 1-phosphate [cytosol] + 2 phosphate [periplasm]

212. Fumarate diffusion extracellular to periplasm
   Fumarate [extracellular space] <-> Fumarate [periplasm]

213. Fumarate transport via proton symport (2 H), periplasmatic
   Fumarate [periplasm] + 2 H+ [periplasm] -> Fumarate [cytosol] + 2 H+ [cytosol]

214. Fumarate transport via diffusion, periplasmatic
   Fumarate [cytosol] <-> Fumarate [periplasm]

215. fumarate irreversible transport via symport, periplasmatic
   Fumarate [periplasm] + H+ [periplasm] -> Fumarate [cytosol] + H+ [cytosol]

216. D-Glucose 6-phosphate diffusion extracellular to periplasm
   D-Glucose 6-phosphate [extracellular space] <-> D-Glucose 6-phosphate [periplasm]

217. Glucose-6-phosphate transport via phosphate antiport, periplasmatic
   D-Glucose 6-phosphate [periplasm] + 2 phosphate [cytosol] -> D-Glucose 6-phosphate [cytosol] + 2 phosphate [periplasm]

218. D-Galactonate diffusion extracellular to periplasm
   D-Galactonate [extracellular space] <-> D-Galactonate [periplasm]

219. D-galactonate transport via proton symport, reversible, periplasmatic
   D-Galactonate [periplasm] + H+ [periplasm] <-> D-Galactonate [cytosol] + H+ [cytosol]

220. D-Galactarate diffusion extracellular to periplasm
   D-Galactarate [extracellular space] <-> D-Galactarate [periplasm]

221. galactarate transport in via proton symport, periplasmatic
   D-Galactarate [periplasm] + H+ [periplasm] <-> D-Galactarate [cytosol] + H+ [cytosol]

222. galactitol diffusion extracellular to periplasm
   galactitol [extracellular space] <-> galactitol [periplasm]

223. Galactitol transport via PEP:Pyr PTS, periplasmatic
   galactitol [periplasm] + Phosphoenolpyruvate [cytosol] -> Galactitol 1-phosphate [cytosol] + Pyruvate [cytosol]

224. galacturonate transport in via proton symport, periplasmatic
   D-Galacturonate [cytosol] + H+ [cytosol] <-> D-Galacturonate [periplasm] + H+ [periplasm]

225. D-Galacturonate diffusion extracellular to periplasm
   D-Galacturonate [extracellular space] <-> D-Galacturonate [periplasm]

226. D-Galactose diffusion extracellular to periplasm
   D-Galactose [extracellular space] <-> D-Galactose [periplasm]

227. D-galactose transport via ABC system, periplasmatic, EC 3.6.3.17
   ATP [cytosol] + D-Galactose [periplasm] + H2O [cytosol] -> ADP [cytosol] + D-Galactose [cytosol] + H+ [cytosol] + phosphate [cytosol]

228. Galactose Transport (Uniport), periplasmatic
   D-Galactose [periplasm] <-> D-Galactose [cytosol]

229. D-Galactose Transport via Proton Symport, periplasmatic
   D-Galactose [periplasm] + 2 H+ [periplasm] -> D-Galactose [cytosol] + 2 H+ [cytosol]

230. D-Glucosamine diffusion extracellular to periplasm
   D-Glucosamine [extracellular space] <-> D-Glucosamine [periplasm]

231. D-glucosamine transport via PEP:Pyr PTS, periplasmatic
   D-Glucosamine [periplasm] + Phosphoenolpyruvate [cytosol] -> D-Glucosamine 6-phosphate [cytosol] + Pyruvate [cytosol]

232. gamma-butyrobetaine transport, periplasmatic
   gamma-butyrobetaine [cytosol] -> gamma-butyrobetaine [periplasm]

233. Glycocholate diffusion extracellular to periplasm
   glycocholate [extracellular space] <-> glycocholate [periplasm]

234. D-gluconate diffusion extracellular to periplasm
   D-gluconate [extracellular space] <-> D-gluconate [periplasm]

235. D-gluconate transport via proton symport, reversible, periplasmatic
   D-gluconate [periplasm] + H+ [periplasm] <-> D-gluconate [cytosol] + H+ [cytosol]

236. D-glucarate(2-) diffusion extracellular to periplasm
   D-glucarate(2-) [extracellular space] <-> D-glucarate(2-) [periplasm]

237. glucarate transport in via proton symport, periplasmatic
   D-glucarate(2-) [periplasm] + H+ [periplasm] <-> D-glucarate(2-) [cytosol] + H+ [cytosol]

238. D-glucuronate diffusion extracellular to periplasm
   D-glucuronate [extracellular space] <-> D-glucuronate [periplasm]

239. glucuronate transport in via proton symport, periplasmatic
   D-glucuronate [periplasm] + H+ [periplasm] <-> D-glucuronate [cytosol] + H+ [cytosol]

240. D-glucose diffusion extracellular to periplasm
   D-glucose [extracellular space] <-> D-glucose [periplasm]

241. D-glucose transport via ABC system, periplasmatic, EC 3.6.3.17
   ATP [cytosol] + D-glucose [periplasm] + H2O [cytosol] -> ADP [cytosol] + D-glucose [cytosol] + H+ [cytosol] + phosphate [cytosol]

242. D-glucose transport via PEP:Pyr PTS, periplasmatic
   D-glucose [periplasm] + Phosphoenolpyruvate [cytosol] -> D-Glucose 6-phosphate [cytosol] + Pyruvate [cytosol]

243. L-glutamine diffusion extracellular to periplasm
   L-glutamine [extracellular space] <-> L-glutamine [periplasm]

244. L-glutamine transport via ABC system, periplasmatic, EC 3.6.3.21
   ATP [cytosol] + L-glutamine [periplasm] + H2O [cytosol] -> ADP [cytosol] + L-glutamine [cytosol] + H+ [cytosol] + phosphate [cytosol]

245. L-glutamine reversible transport via proton symport, periplasmatic
   L-glutamine [periplasm] + H+ [periplasm] <-> L-glutamine [cytosol] + H+ [cytosol]

246. L-glutamate diffusion extracellular to periplasm
   L-glutamate [extracellular space] <-> L-glutamate [periplasm]

247. L-glutamate transport via ABC system, periplasmatic, EC 3.6.3.21
   ATP [cytosol] + L-glutamate [periplasm] + H2O [cytosol] -> ADP [cytosol] + L-glutamate [cytosol] + H+ [cytosol] + phosphate [cytosol]

248. L-glutamate transport in via proton symport, periplasmatic
   L-glutamate [periplasm] + H+ [periplasm] -> L-glutamate [cytosol] + H+ [cytosol]

249. Major Facilitator (Mfs) Tcdb:2.A.18.6.3, periplasmatic
   L-glutamate [periplasm] + Sodium [periplasm] -> L-glutamate [cytosol] + Sodium [cytosol]

250. Glycyl-L-asparagine diffusion extracellular to periplasm
   Glycyl-L-asparagine [extracellular space] <-> Glycyl-L-asparagine [periplasm]

251. Glycyl-L-asparagine transport via ABC system, periplasmatic
   ATP [cytosol] + Glycyl-L-asparagine [periplasm] + H2O [cytosol] -> ADP [cytosol] + Glycyl-L-asparagine [cytosol] + H+ [cytosol] + phosphate [cytosol]

252. Glycyl-L-aspartate diffusion extracellular to periplasm
   Glycyl-L-aspartate [extracellular space] <-> Glycyl-L-aspartate [periplasm]

253. Glycyl-L-aspartate transport via ABC system, periplasmatic
   ATP [cytosol] + Glycyl-L-aspartate [periplasm] + H2O [cytosol] -> ADP [cytosol] + Glycyl-L-aspartate [cytosol] + H+ [cytosol] + phosphate [cytosol]

254. glycine betaine diffusion extracellular to periplasm
   glycine betaine [extracellular space] <-> glycine betaine [periplasm]

255. Glycine betaine transport via ABC system, periplasmatic
   ATP [cytosol] + glycine betaine [periplasm] + H2O [cytosol] -> ADP [cytosol] + glycine betaine [cytosol] + H+ [cytosol] + phosphate [cytosol]

256. Glycine betaine transport via proton symport, reversible, periplasmatic
   glycine betaine [periplasm] + H+ [periplasm] <-> glycine betaine [cytosol] + H+ [cytosol]

257. Glycerol 3-phosphate diffusion extracellular to periplasm
   Glycerol 3-phosphate [extracellular space] <-> Glycerol 3-phosphate [periplasm]

258. sn-Glycerol 3-phosphate transport via ABC system, periplasmatic, EC 3.6.3.20
   ATP [cytosol] + Glycerol 3-phosphate [periplasm] + H2O [cytosol] -> ADP [cytosol] + Glycerol 3-phosphate [cytosol] + H+ [cytosol] + phosphate [cytosol]